SRR22360827_bin.14 (ParkinsonLab/Chicken_microbiome): glycogen degradation I
Organism: an organism or community that the file does not name
5 reactions and 1 gene.
The model file names no subsystems; reactions are grouped by the subsystem or pathway that their identifiers have in BiGG, VMH, KEGG or MetaCyc, so a group may be only a fragment of its pathway.

1. alpha-D-Glucose 1-phosphate 1,6-phosphomutase, EC 5.4.2.2, 2.7.5.1
   Glucose-1-phosphate <-> D-glucose-6-phosphate  (cytosol)
   Genes: k141_68659_3118_1790

2. D-Ribose 1,5-phosphomutase, EC 5.4.2.2, 2.7.5.1
   Ribose 1-phosphate <-> ribose-5-phosphate  (cytosol)
   Genes: k141_68659_3118_1790

3. alpha-D-Hexose 1-phosphate 1,6-phosphomutase, EC 5.4.2.2, 2.7.5.1
   alpha-D-Hexose 1-phosphate <-> alpha-D-Hexose 6-phosphate  (cytosol)
   Genes: k141_68659_3118_1790

4. alpha-D-glucose 1,6-phosphomutase, EC 5.4.2.2, 2.7.5.1
   Glucose-1-phosphate <-> beta-D-Glucose 6-phosphate  (cytosol)
   Genes: k141_68659_3118_1790

5. D-Ribose 1,5-phosphomutase, EC 5.4.2.2, 2.7.5.1
   Ribose 1-phosphate <-> alpha-D-Ribose 5-phosphate  (cytosol)
   Genes: k141_68659_3118_1790